limonene degradation IV (anaerobic) in an organism or community that the file does not name
Subsystem of GCA_029023865.1 (dienerlab/2026_strain_course), a genome-scale metabolic model of an organism or community that the file does not name. It holds 25 reactions and 1 gene.

1. 2,5-dioxopentanoate:NADP+ 5-oxidoreductase (rxn00196_c0), EC 1.2.1.3
   H2O + NADP + 2,5-Dioxopentanoate ⇌ 2 H+ + NADPH + 2-Oxoglutarate  (cytosol)
   Genes: CP118969_1_2380

2. Acetaldehyde:NAD+ oxidoreductase (rxn00506_c0), EC 1.2.1.3
   H2O + NAD + Acetaldehyde → 2 H+ + NADH + Acetate  (cytosol)
   Genes: CP118969_1_2380

3. 3-aminopropanal:NAD+ oxidoreductase (rxn00653_c0), EC 1.2.1.3
   2 H+ + NADH + beta-Alanine ⇌ H2O + NAD + 3-Aminopropanal  (cytosol)
   Genes: CP118969_1_2380

4. D-Glyceraldehyde:NAD+ oxidoreductase (rxn01286_c0), EC 1.2.1.3
   H2O + NAD + D-Glyceraldehyde → 2 H+ + NADH + Glycerate  (cytosol)
   Genes: CP118969_1_2380

5. 4-Aminobutyraldehyde:NAD+ oxidoreductase (rxn01459_c0), EC 1.2.1.3
   H2O + NADP + 4-Aminobutanal → 2 H+ + NADPH + GABA  (cytosol)
   Genes: CP118969_1_2380

6. 4-aminobutanal:NAD+ 1-oxidoreductase (rxn01851_c0), EC 1.2.1.3
   H2O + NAD + 4-Aminobutanal → 2 H+ + NADH + GABA  (cytosol)
   Genes: CP118969_1_2380

7. Indole-3-acetaldehyde:NAD+ oxidoreductase (rxn01937_c0), EC 1.2.1.3
   H2O + NAD + Indoleacetaldehyde ⇌ 2 H+ + NADH + Indoleacetate  (cytosol)
   Genes: CP118969_1_2380

8. 2-Propyn-1-al:NAD+ oxidoreductase (rxn02106_c0), EC 1.2.1.3
   H2O + NAD + 2-Propyn-1-al ⇌ 2 H+ + NADH + Propynoate  (cytosol)
   Genes: CP118969_1_2380

9. D-Glucuronolactone:NAD+ oxidoreductase (rxn02122_c0), EC 1.2.1.3
   2 H2O + NAD + Glucurone → 3 H+ + NADH + D-Glucarate  (cytosol)
   Genes: CP118969_1_2380

10. 4-Trimethylammoniobutanal:NAD+ 1-oxidoreductase (rxn02350_c0), EC 1.2.1.3
   H2O + NAD + 4-Trimethylammoniobutanal ⇌ 2 H+ + NADH + gamma-butyrobetaine  (cytosol)
   Genes: CP118969_1_2380

11. 3,4-Dihydroxyphenylacetaldehyde:NAD+ oxidoreductase (rxn02364_c0), EC 1.2.1.3
   H2O + NAD + Protocatechuatealdehyde ⇌ 2 H+ + NADH + Homoprotocatechuate  (cytosol)
   Genes: CP118969_1_2380

12. (S)-Methylmalonate semialdehyde:NAD+ oxidoreductase (rxn02729_c0), EC 1.2.1.3
   H2O + NAD + 3-Oxo-2-methylpropanoate ⇌ 2 H+ + NADH + Methylmalonate  (cytosol)
   Genes: CP118969_1_2380

13. Imidazole acetaldehyde:NAD+ oxidoreductase (rxn02853_c0), EC 1.2.1.3
   H2O + NAD + Imidazole acetaldehyde ⇌ 2 H+ + NADH + 4-Imidazoleacetate  (cytosol)
   Genes: CP118969_1_2380

14. 3alpha,7alpha-Dihydroxy-5beta-cholestan-26-al:NAD+ oxidoreductase (rxn03106_c0), EC 1.2.1.3
   H2O + NAD + 3alpha,7alpha-Dihydroxy-5beta-cholestan-26-al ⇌ 2 H+ + NADH + 3alpha,7alpha-Dihydroxy-5beta-cholestanate  (cytosol)
   Genes: CP118969_1_2380

15. 3,4-Dihydroxymandelaldehyde:NAD+ oxidoreductase (rxn03335_c0), EC 1.2.1.3
   H2O + NAD + 3,4-Dihydroxymandelaldehyde ⇌ 2 H+ + NADH + Dihydroxymandelic acid  (cytosol)
   Genes: CP118969_1_2380

16. 3-Methoxy-4-hydroxyphenylglycolaldehyde:NAD+ oxidoreductase (rxn03343_c0), EC 1.2.1.3
   H2O + NAD + 3-Methoxy-4-hydroxyphenylglycolaldehyde ⇌ 2 H+ + NADH + Vanillylmandelic acid  (cytosol)
   Genes: CP118969_1_2380

17. 5-Hydroxyindoleacetaldehyde:NAD+ oxidoreductase (rxn03354_c0), EC 1.2.1.3
   H2O + NAD + 5-Hydroxyindoleacetaldehyde ⇌ 2 H+ + NADH + 5-Hydroxyindoleacetate  (cytosol)
   Genes: CP118969_1_2380

18. N4-Acetylaminobutanal:NAD+ oxidoreductase (rxn03423_c0), EC 1.2.1.3
   H2O + NAD + N4-Acetylaminobutanal ⇌ 2 H+ + NADH + 4-Acetamidobutanoate  (cytosol)
   Genes: CP118969_1_2380

19. Chloroacetaldehyde:NAD+ oxidoreductase (rxn03598_c0), EC 1.2.1.3
   H2O + NAD + 2-Chloroethanal ⇌ 2 H+ + NADH + Chloroacetic acid  (cytosol)
   Genes: CP118969_1_2380

20. Aldehyde:NAD+ oxidoreductase (rxn04234_c0), EC 1.2.1.3
   H2O + NAD + Perillaldehyde ⇌ 2 H+ + NADH + Perillic acid  (cytosol)
   Genes: CP118969_1_2380

21. 1-octanal dehydrogenase (NAD+) (rxn09975_c0), EC 1.2.1.3
   H2O + NAD + octanal ⇌ 2 H+ + NADH + octanoate  (cytosol)
   Genes: CP118969_1_2380

22. fatty aldehyde dehydrogenase (rxn19124_c0), EC 1.2.1.3
   H2O + NAD + 1-Octanal ⇌ 2 H+ + NADH + octanoate  (cytosol)
   Genes: CP118969_1_2380

23. aldehyde dehydrogenase, putative / antiquitin, putative (rxn31363_c0), EC 1.2.1.3
   H2O + NADP + Acetaldehyde → 2 H+ + NADPH + Acetate  (cytosol)
   Genes: CP118969_1_2380

24. 3-Butyn-1-al:NAD+ oxidoreductase (rxn33160_c0), EC 1.2.1.3
   H2O + NAD + 3-Butyn-1-al ⇌ 2 H+ + NADH + 3-Butynoate  (cytosol)
   Genes: CP118969_1_2380

25. ALDEHYDE DEHYDROGENASE (rxn38862_c0), EC 1.2.1.3
   H2O + NAD + 2-Oxopropanal → 2 H+ + Pyruvate + NADH  (cytosol)
   Genes: CP118969_1_2380